Alanine, aspartate and glutamate metabolism in Francisella tularensis subsp. holarctica
Subsystem of 119857.297 (emmamglass/PATHGENN), a genome-scale metabolic model of Francisella tularensis subsp. holarctica. It holds 18 reactions and 32 genes.
The model file names no subsystems; reactions are grouped by the subsystem or pathway that their identifiers have in BiGG, VMH, KEGG or MetaCyc, so a group may be only a fragment of its pathway.
Identifiers like ftn:FTN_0127 are KEGG genes, often of other species, which seem to stand in for this genome's matching genes.

- 4-Oxobutanoate + H2O + NADP <=> Succinate + NADPH + 2 H+ in the cytosol. Succinate-Semialdehyde Dehydrogenase (Nad(P)+) (EC 1.2.1.16, 1.2.1.79), encoded by ftn:FTN_0127 or ftd:AS84_587 or ftq:RO31_2086.
- H2O + NAD + 4-Oxobutanoate <=> NADH + Succinate + 2 H+ in the cytosol. Succinate-semialdehyde dehydrogenase (EC 1.2.1.16, 1.2.1.24), encoded by ftn:FTN_0127 or ftd:AS84_587 or ftq:RO31_2086.
- 2-Oxosuccinamate + H2O <=> NH3 + Oxaloacetate in the cytosol. 2-Oxosuccinamate amidohydrolase (EC 3.5.1.-, 3.5.1.3), encoded by fcn:FN3523_1457 or hgn:E6W36_08880 or ftl:FTL_0644.
- 2-Oxoglutarate + L-Aspartate <=> L-Glutamate + Oxaloacetate in the cytosol. 2-oxoglutarate-glutamate aminotransferase (EC 2.6.1.1), encoded by ftl:FTL_0387 or ftl:FTL_0789.
- L-Glutamate + H+ => GABA + CO2 in the cytosol. GLUDC (EC 4.1.1.15), encoded by ftl:FTL_1863 or ftu:FTT_1722c.
- D-fructose-6-phosphate + L-Glutamine <=> L-Glutamate + D-Glucosamine phosphate in the cytosol. Glucosamine--Fructose-6-Phosphate Aminotransferase (Isomerizing) (EC 2.6.1.16), encoded by ftl:FTL_0454 or fth:FTH_0852 or bhy:BHWA1_01145.
- NADP + 2 L-Glutamate <=> NADPH + 2-Oxoglutarate + L-Glutamine + H+ in the cytosol. GOGAT (EC 1.4.1.13), encoded by cex:CSE_04160.
- 2-Oxoglutaramate + H2O <=> NH3 + 2-Oxoglutarate in the cytosol. 2-Oxoglutaramate amidohydrolase (EC 3.5.1.-, 3.5.1.111, 3.5.1.3), encoded by fcn:FN3523_1457 or hgn:E6W36_08880 or ftl:FTL_0644.
- H2O + NADP + L-Glutamate <=> NADPH + NH3 + 2-Oxoglutarate + H+ in the cytosol. Glutamate Dehydrogenase 2 (EC 1.4.1.3, 1.4.1.4), encoded by cex:CSE_04160 or ftl:FTL_0269.
- H2O + L-Glutamine => NH3 + L-Glutamate in the cytosol. GLUN (EC 3.5.1.2, 3.5.1.38, 6.3.5.4), encoded by ftu:FTT_1663 or ftl:FTL_0029 or haxi:HAALTHF_04080n or ftl:FTL_1900 or bpb:bpr_I2540.
- ATP + NH3 + L-Glutamate => ADP + Phosphate + L-Glutamine + H+ in the cytosol. Glutamate-Ammonia Ligase (EC 6.3.1.2), encoded by ftl:FTL_1899.
- H2O + ATP + L-Aspartate + L-Glutamine => PPi + AMP + L-Glutamate + 2 H+ + L-Asparagine in the cytosol. AS (EC 6.3.5.4), encoded by ftl:FTL_0600.
- 2 H2O + NADP + 1-Pyrroline-5-carboxylate <=> NADPH + L-Glutamate + H+ in the cytosol. (S)-1-Pyrroline-5-Carboxylate:Nadp+ Oxidoreductase (EC 1.5.1.12), encoded by fth:FTH_0799.
- 2 H2O + NAD + 1-Pyrroline-5-carboxylate <=> NADH + L-Glutamate + H+ in the cytosol. 1-Pyrroline-5-Carboxylate Dehydrogenase (EC 1.5.1.12), encoded by fth:FTH_0799.
- L-Asparagine + H2O => NH3 + L-Aspartate in the cytosol. ASNN (EC 3.5.1.1, 3.5.1.38), encoded by fth:FTH_1511 or ftl:FTL_0855 or ftl:FTL_1418 or ftn:FTN_0555 or fpj:LA02_1862.
- L-Aspartate + H+ => CO2 + L-Alanine in the cytosol. L-Aspartate 4-Carboxy-Lyase (L-Alanine-Forming) (EC 4.1.1.12), encoded by fth:FTH_0320.
- H2O + O2 + L-Aspartate => NH3 + H2O2 + Oxaloacetate in the cytosol. L-ASPARTATE-OXIDASE-RXN (EC 1.4.3.16, 1.4.3.2), encoded by ftl:FTL_1388.
- L-Argininosuccinate <=> L-Arginine + Fumarate in the cytosol. 2-(Nomega-L-arginino)succinate arginine-lyase (fumarate-forming) (EC 4.3.2.1), encoded by kan:IMCC3317_07850 or dav:DESACE_00540.